Reactions with no subsystem in Campylobacter jejuni subsp doylei 269 97
Subsystem of AGORA2 Campylobacter jejuni subsp doylei 269 97, a genome-scale metabolic model of Campylobacter jejuni subsp doylei 269 97, version 2.01. It holds 23 reactions and 8 genes.

1. ATP synthase (four protons for one ATP), periplasmatic (ATPS4pp)
   ADP [cytosol] + 4 proton [periplasm] + hydrogenphosphate [cytosol] => ATP [cytosol] + Water [cytosol] + 3 proton [cytosol]

2. cytochrome oxidase bd (ubiquinol-8: 2 protons), periplasmatic (CYTBDpp)
   2 proton [cytosol] + 0.5 O2 [cytosol] + Ubiquinol-8 [cytosol] => Water [cytosol] + 2 proton [periplasm] + Ubiquinone-8 [cytosol]

3. flavin reductase (NAD) (FLVRx), EC 1.5.1.36, 1.5.1.41
   proton + Nicotinamide adenine dinucleotide - reduced + Riboflavin => Nicotinamide adenine dinucleotide + Reduced riboflavin  (cytosol)
   Genes: JJD26997_RS04670

4. hydrogenase (ubiquinone-8: 2 protons), periplasmatic (HYD1pp)
   Hydrogen [cytosol] + 2 proton [cytosol] + Ubiquinone-8 [cytosol] => 2 proton [periplasm] + Ubiquinol-8 [cytosol]

5. NADH dehydrogenase (ubiquinone-8 ) (NADH5), EC 1.6.5.3
   proton + Nicotinamide adenine dinucleotide - reduced + Ubiquinone-8 => Nicotinamide adenine dinucleotide + Ubiquinol-8  (cytosol)
   Genes: WP_011990873.1

6. NADH dehydrogenase (ubiquinone-8 & 3.5 protons), periplasmatic (NADH6pp)
   4.5 proton [cytosol] + Nicotinamide adenine dinucleotide - reduced [cytosol] + Ubiquinone-8 [cytosol] => 3.5 proton [periplasm] + Nicotinamide adenine dinucleotide [cytosol] + Ubiquinol-8 [cytosol]

7. Respiratory nitrate reductase, periplasmic (Ubiquinol), periplasmatic (NO3rPuqpp)
   Nitrate [periplasm] + Ubiquinol-8 [cytosol] => Water [periplasm] + Nitrite [periplasm] + Ubiquinone-8 [cytosol]

8. Ammonia-forming cytochrome c nitrite reductase, periplasmic (Menaquinol), periplasmatic (NO2rPmqpp)
   2 proton [periplasm] + 3 Menaquinol 8 [cytosol] + Nitrite [periplasm] => 2 Water [periplasm] + 3 Menaquinone 8 [cytosol] + Ammonium [periplasm]

9. Hydrogenase (menaquinone8: 2 protons), periplasmatic (HYD2pp)
   Hydrogen [cytosol] + 2 proton [cytosol] + Menaquinone 8 [cytosol] => 2 proton [periplasm] + Menaquinol 8 [cytosol]

10. Cytochrome oxidase, proton pump (Menaquinol), periplasmatic (CYOmqpp)
   4 proton [cytosol] + Menaquinol 8 [cytosol] + 0.5 O2 [cytosol] => Water [cytosol] + 4 proton [periplasm] + Menaquinone 8 [cytosol]

11. NADH dehydrogenase (menaquinone-8 & 0 protons) (NADH10), EC 1.6.5.3
   proton + Menaquinone 8 + Nicotinamide adenine dinucleotide - reduced => Menaquinol 8 + Nicotinamide adenine dinucleotide  (cytosol)
   Genes: WP_011990873.1

12. cytochrome oxidase bd (menaquinol-8: 2 protons), periplasmatic (CYTBD2pp)
   2 proton [cytosol] + Menaquinol 8 [cytosol] + 0.5 O2 [cytosol] => Water [cytosol] + 2 proton [periplasm] + Menaquinone 8 [cytosol]

13. bio1
   0.0030965 10-Formyltetrahydrofolate + 0.0030965 2-Demethylmenaquinone 8 + 0.0030965 5-Methyltetrahydrofolate + 0.0030965 acyl carrier protein + 0.025011 Peptidoglycan polymer (n subunits) + 0.0030965 Adenosylcobalamin + 0.42793 L-alanine + 0.0030965 S-Adenosyl-L-methionine + 0.2467 L-arginine + 0.20083 L-asparagine + 0.20083 L-aspartate + 40.1102 ATP + 0.0030965 calcium(2+) + 0.0030965 Chloride + 0.010648 cardiolipin (tetraoctadecanoyl, n-C18:0) + 0.010648 cardiolipin (14-methyl-hexadecanoyl, anteiso-C17) + 0.010648 cardiolipin (15-methyl-hexadecanoyl, iso-C17) + 0.0030965 Coenzyme A + 0.0030965 Co2+ + 0.025011 core oligosaccharide lipid A + 0.084104 CTP + 0.0030965 Cu2+ + 0.076147 L-cysteine + 0.022241 dATP + 0.0098066 dCTP + 0.0098066 dGTP + DNA replication + 0.02504 dTDP-L-rhamnose + 0.022241 dTTP + 0.0030965 Flavin adenine dinucleotide oxidized + 0.0030965 Fe2+ + 0.0030965 Fe3+ + 0.21909 L-glutamine + 0.21909 L-glutamate + 0.50987 Glycine + 0.0030965 Reduced glutathione + 0.13541 GTP + 35.5403 Water + 0.079264 L-histidine + 0.2418 L-isoleucine + 0.0030965 potassium + 0.02504 KDO(2)-lipid IV(A) with laurate + 0.37539 L-leucine + 0.28544 L-lysine + 0.1278 L-methionine + 0.0030965 magnesium + 0.0030965 Mn2+ + 0.0030965 Menaquinone 8 + 0.0030965 Nicotinamide adenine dinucleotide + 0.0030965 Nicotinamide adenine dinucleotide phosphate + 0.010648 phosphatidylethanolamine (dioctadecanoyl, n-C18:0) + 0.010648 Phosphatidylethanolamine (14-methyl-hexadecanoyl, anteiso-C17) + 0.010648 Phosphatidylethanolamine (15-methyl-hexadecanoyl, iso-C17) + 0.010648 Phosphatidylglycerol (dioctadecanoyl, n-C18:0) + 0.010648 Phosphatidylglycerol (14-methyl-hexadecanoyl, anteiso-C17) + 0.010648 Phosphatidylglycerol (15-methyl-hexadecanoyl, iso-C17) + 0.15452 L-phenylalanine + 0.0030965 Protoheme + 0.18435 L-proline + Protein biosynthesis + 0.0030965 Putrescine + 0.0030965 Pyridoxal 5-phosphate + 0.0030965 Ubiquinone-8 + 0.0030965 Riboflavin + RNA transcription + 0.17946 L-serine + 0.0030965 Siroheme + 0.0030965 sulfate + 0.0030965 Spermidine + 0.0030965 5,6,7,8-Tetrahydrofolate + 0.0030965 Thiamine diphosphate + 0.21107 L-threonine + 0.047202 L-tryptophan + 0.12068 L-tyrosine + 0.025011 Undecaprenyl diphosphate + 0.090832 UTP + 0.35223 L-valine + 0.0030965 Zinc => 0.025011 Peptidoglycan polymer (n-1 subunits) + 40 ADP + 0.0030965 apoprotein + Produced biomass + 0.0030965 Cobinamide + 0.0030965 5,6-Dimethylbenzimidazole + 40 proton + 39.9969 hydrogenphosphate + 0.48461 Diphosphate  (cytosol)

14. Dimethyl sulfoxide reductase (Menaquinol), periplasmatic (DMSORmqpp)
   Dimethyl sulfoxide [periplasm] + Menaquinol 8 [cytosol] => Dimethyl sulfide [periplasm] + Water [periplasm] + Menaquinone 8 [cytosol]

15. Respiratory nitrate reductase, periplasmic (Menaquinol), periplasmatic (NO3rPmqpp)
   Menaquinol 8 [cytosol] + Nitrate [periplasm] => Water [periplasm] + Menaquinone 8 [cytosol] + Nitrite [periplasm]

16. Ammonia-forming cytochrome c nitrite reductase, periplasmic (Ubiquinol), periplasmatic (NO2rPuqpp)
   2 proton [periplasm] + Nitrite [periplasm] + 3 Ubiquinol-8 [cytosol] => 2 Water [periplasm] + Ammonium [periplasm] + 3 Ubiquinone-8 [cytosol]

17. Trimethylamine N-oxide reductase menaquinol 8 (extracellular) irreversible, periplasmatic (TMAOR1epp)
   proton [periplasm] + Menaquinol 8 [cytosol] + Trimethylamine N-oxide [periplasm] => Water [periplasm] + Menaquinone 8 [cytosol] + trimethylamine [periplasm]

18. Trimethylamine N-oxide reductase demethylmenaquinol 8 (extracellular), periplasmatic (TMAOR2epp)
   2-Demethylmenaquinol 8 [cytosol] + proton [periplasm] + Trimethylamine N-oxide [periplasm] <=> 2-Demethylmenaquinone 8 [cytosol] + Water [periplasm] + trimethylamine [periplasm]

19. Hydrogenase (Demethylmenaquinone-8: 2 protons) (HYD3), EC 1.12.99.6
   2-Demethylmenaquinone 8 + Hydrogen => 2-Demethylmenaquinol 8  (cytosol)
   Genes: JJD26997_RS08015 and unknown gene

20. Dimethyl sulfoxide reductase (2-demethylmenaquinone), periplasmatic (DMSORdmqpp)
   2-Demethylmenaquinol 8 [cytosol] + Dimethyl sulfoxide [periplasm] => 2-Demethylmenaquinone 8 [cytosol] + Dimethyl sulfide [periplasm] + Water [periplasm]

21. NADH dehydrogenase (demethylmenaquinone-8 & 0 protons) (NADH9), EC 1.6.5.3
   2-Demethylmenaquinone 8 + proton + Nicotinamide adenine dinucleotide - reduced => 2-Demethylmenaquinol 8 + Nicotinamide adenine dinucleotide  (cytosol)
   Genes: WP_011990873.1

22. cytochrome-c oxidase (2 protons) (CYO1b), EC 1.9.3.1
   2 Ferrocytochrome C + 2 proton + 0.5 O2 => 2 Ferricytochrome c + Water  (cytosol)
   Genes: JJD26997_RS08510 or JJD26997_RS08515 or JJD26997_RS08520 or JJD26997_RS08525

23. Cytochrome c nitrite reductase (NTRIR5), EC 1.7.2.2
   6 Ferricytochrome c + 2 Water + Ammonium <=> 6 Ferrocytochrome C + 8 proton + Nitrite  (cytosol)
   Genes: JJD26997_RS01560